Reactions with no subsystem in Streptomyces cattleya (strain ATCC 35852 / DSM 46488 / JCM 4925 / NBRC 14057 / NRRL 8057) (part 2 of 8)
Subsystem of Path2Models BMID000000140354, a genome-scale metabolic model of Streptomyces cattleya (strain ATCC 35852 / DSM 46488 / JCM 4925 / NBRC 14057 / NRRL 8057). It holds 1010 reactions and 844 genes.

- H(+) + acetate + 6-(alpha-D-glucosaminyl)-1-phosphatidyl-1D-myo-inositol ⇌ a 6-(N-acetyl-D-glucosaminyl)-1-phosphatidyl-1D-myo-inositol + H2O in the intracellular. MNXR49050_i (EC 3.5.1.89), encoded by MetaCyc_GJCM_2394_MONOMER.
- citrate + a [citrate-lyase] (acetyl form) ⇌ a [citrate-lyase] (citryl form) + acetate in the intracellular. MNXR20229_i (EC 2.8.3.10), encoded by MetaCyc_GJCM_5974_MONOMER or MetaCyc_GJCM_5977_MONOMER or MetaCyc_GJCM_7206_MONOMER or MetaCyc_GJCM_4402_MONOMER or MetaCyc_GJCM_4403_MONOMER or MetaCyc_GJCM_5797_MONOMER.
- oxaloacetate + a [citrate-lyase] (acetyl form) ⇌ a [citrate-lyase] (citryl form) in the intracellular. MNXR20228_i (EC 4.1.3.34), encoded by MetaCyc_GJCM_5974_MONOMER or MetaCyc_GJCM_5977_MONOMER or MetaCyc_GJCM_7206_MONOMER or MetaCyc_GJCM_4402_MONOMER or MetaCyc_GJCM_4403_MONOMER or MetaCyc_GJCM_5797_MONOMER.
- acetate + ATP + a [citrate-lyase] (thiol form) ⇌ diphosphate(3-) + AMP + a [citrate-lyase] (acetyl form) in the intracellular. MNXR20224_i (EC 6.2.1.22), no gene assigned.
- S-acetylphosphopantotheine(2-) + a [citrate-lyase] (thiol form) ⇌ D-pantetheine 4'-phosphate + a [citrate-lyase] (acetyl form) in the intracellular. MNXR19391_i (EC 2.3.1.49), no gene assigned.
- 6 H2O + a [citrate-lyase] (acetyl form) ⇌ 6 acetate + a [citrate-lyase] (thiol form) in the intracellular. MNXR20227_i (EC 3.1.2.16), no gene assigned.
- 2 H(+) + acetate + L-selenocysteine zwitterion ⇌ H(+) + O-acetyl-L-serine zwitterion + hydrogen selenide in the intracellular. O3-Acetyl-L-serine acetate-lyase (adding hydrogen sulfide) (EC 2.5.1.47), encoded by MetaCyc_GJCM_1953_MONOMER or MetaCyc_GJCM_2702_MONOMER or MetaCyc_GJCM_5260_MONOMER.
- H(+) + NADPH + glutathioselenol(1-) ⇌ NADP(+) + glutathione + hydrogen selenide in the intracellular. MNXR62703_i, no gene assigned.
- H2O + S-(2-hydroxyacyl)glutathione ⇌ glutathione + 2-hydroxy carboxylate in the intracellular. S-(2-Hydroxyacyl)glutathione hydrolase (EC 3.1.2.6), encoded by MetaCyc_GJCM_2749_MONOMER.
- glutathione + intracellular S0 ⇌ S-sulfanylglutathionate(1-) in the intracellular. MNXR23095_i, no gene assigned.
- 2 H(+) + 2 S-sulfanylglutathionate(1-) ⇌ bisorganyltrisulfane + hydrogen sulfide in the intracellular. MNXR37333_i, no gene assigned.
- H(+) + thioredoxin disulfide + HSO(3)(-) + hydrogen sulfide ⇌ thioredoxin + trioxidosulfanidosulfate(1-) in the intracellular. MNXR63944_i (EC 2.8.1.-), encoded by MetaCyc_GJCM_2562_MONOMER or MetaCyc_GJCM_2748_MONOMER or MetaCyc_GJCM_4662_MONOMER.
- thioredoxin + a protein-L-methionine-(S)-S-oxide ⇌ thioredoxin disulfide + H2O + L-methionine zwitterion in the intracellular. MNXR63596_i (EC 1.8.4.11), encoded by MetaCyc_GJCM_3868_MONOMER or MetaCyc_GJCM_4738_MONOMER.
- thioredoxin + a protein-L-methionine-(R)-S-oxide ⇌ thioredoxin disulfide + H2O + L-methionine zwitterion in the intracellular. MNXR61474_i (EC 1.8.4.12), encoded by MetaCyc_GJCM_3868_MONOMER or MetaCyc_GJCM_4738_MONOMER.
- H(+) + 2 L-methionine zwitterion ⇌ S-methyl-L-methionine zwitterion + homocysteine zwitterion in the intracellular. MNXR2930_i (EC 2.1.1.10), encoded by MetaCyc_GJCM_4702_MONOMER.
- H(+) + S-adenosyl-L-homocysteine + 5'-deoxyadenosine + L-methionine zwitterion + an unsulfurated sulfur acceptor + 2-methylthio-N-6-isopentyl adenosine-37 tRNA ⇌ 2 S-adenosyl-L-methionine + N-6-isopentyl adenosine-37 tRNA + S-sulfanyl-[acceptor] in the intracellular. MNXR49860_i (EC 2.8.1.-), encoded by MetaCyc_GJCM_3795_MONOMER or MetaCyc_GJCM_4596_MONOMER.
- H(+) + biotin + 2 5'-deoxyadenosine + 2 L-methionine zwitterion + an unsulfurated sulfur acceptor ⇌ dethiobiotin(1-) + 2 S-adenosyl-L-methionine + S-sulfanyl-[acceptor] in the intracellular. MNXR49040_i (EC 2.8.1.6), encoded by MetaCyc_GJCM_7169_MONOMER or MetaCyc_GJCM_349_MONOMER or MetaCyc_GJCM_1758_MONOMER.
- an L-cysteine desulfurase + S-sulfanyl-[acceptor] ⇌ an [L-cysteine desulfurase]-S-sulfanyl-L-cysteine + a sulfur acceptor in the intracellular. MNXR49618_i, encoded by MetaCyc_GJCM_1076_MONOMER or MetaCyc_GJCM_4350_MONOMER.
- AMP + an L-cysteine desulfurase + a thiocarboxy-adenylated-[ThiS-Protein] ⇌ an [L-cysteine desulfurase]-S-sulfanyl-L-cysteine + a carboxy-adenylated-[ThiS sulfur-carrier protein] in the intracellular. MNXR22265_i, no gene assigned.
- L-cysteine zwitterion + an L-cysteine desulfurase ⇌ L-alanine zwitterion + an [L-cysteine desulfurase]-S-sulfanyl-L-cysteine in the intracellular. MNXR24160_i (EC 2.8.1.7), encoded by MetaCyc_GJCM_1076_MONOMER or MetaCyc_GJCM_4350_MONOMER.
- L-cysteine zwitterion + a [ThiI sulfur-carrier protein]-L-cysteine ⇌ a [ThiI sulfur-carrier protein]-S-sulfanylcysteine + L-alanine zwitterion in the intracellular. MNXR49832_i (EC 2.8.1.7), encoded by MetaCyc_GJCM_1076_MONOMER or MetaCyc_GJCM_4350_MONOMER.
- a ThiI sulfur-carrier protein + AMP + a thiocarboxy-adenylated-[ThiS-Protein] ⇌ a [ThiI sulfur-carrier protein]-S-sulfanylcysteine + a carboxy-adenylated-[ThiS sulfur-carrier protein] in the intracellular. MNXR24016_i, no gene assigned.
- diphosphate(3-) + a carboxy-adenylated-[ThiS sulfur-carrier protein] ⇌ a ThiS sulfur-carrier protein + ATP in the intracellular. MNXR24017_i (EC 2.7.7.73), no gene assigned.
- 2-iminoacetate + 1-deoxy-D-xylulose 5-phosphate(2-) + a thiocarboxy-adenylated-[ThiS-Protein] ⇌ a ThiS sulfur-carrier protein + 2 H2O + (R,Z)- 2-(2-carboxy-4-methylthiazol-5(2H)-ylidene)ethyl phosphate in the intracellular. MNXR24802_i (EC 2.8.1.10), no gene assigned.
- 2 H(+) + 2-Methyl-4-amino-5-hydroxymethylpyrimidine diphosphate + (R,Z)- 2-(2-carboxy-4-methylthiazol-5(2H)-ylidene)ethyl phosphate ⇌ diphosphate(3-) + CO(2) + thiamine(1+) monophosphate(2-) in the intracellular. MNXR62641_i (EC 2.5.1.3), encoded by MetaCyc_GJCM_1220_MONOMER.
- 7 H(+) + 8 malonyl-CoA ⇌ 8 CoA + octoketide + 8 CO(2) + H2O in the intracellular. MNXR62205_i (EC 2.3.1.-), encoded by MetaCyc_GJCM_5069_MONOMER.
- (S)-3-methyl-2-oxovalerate + an [apo BCAA dehydrogenase E2 protein] N6-lipoyl-L-lysine ⇌ [lipoamide acyltransferase] N6-S-[2-methylbutanoyl]dihydrolipoyl-L-lysine + CO(2) in the intracellular. MNXR20554_i (EC 1.2.4.4), encoded by MetaCyc_GJCM_3080_MONOMER.
- 2-methylbutanoyl-CoA + an [apo BCAA dehydrogenase E2 protein] N6-dihydrolipoyl-L-lysine ⇌ [lipoamide acyltransferase] N6-S-[2-methylbutanoyl]dihydrolipoyl-L-lysine + CoA in the intracellular. MNXR37192_i (EC 2.3.1.168), no gene assigned.
- H(+) + 3-methyl-2-oxobutanoate ⇌ CO(2) + isobutyraldehyde in the intracellular. MNXR22886_i (EC 4.1.1.72), no gene assigned.
- H(+) + NADH(2-) + isobutyraldehyde ⇌ isobutanol + NAD(+) in the intracellular. MNXR22890_i (EC 1.1.1.1), encoded by MetaCyc_GJCM_6388_MONOMER or MetaCyc_GJCM_6976_MONOMER or MetaCyc_GJCM_7167_MONOMER or MetaCyc_GJCM_7516_MONOMER.
- H(+) + NADH(2-) + hydroxyacetone ⇌ (S)-propane-1,2-diol + NAD(+) in the intracellular. MNXR23380_i, encoded by MetaCyc_GJCM_6585_MONOMER.
- H(+) + NADH(2-) + 3-methylthiopropanal ⇌ 3-methylthiopropanol + NAD(+) in the intracellular. MNXR22914_i (EC 1.1.1.1), encoded by MetaCyc_GJCM_6388_MONOMER or MetaCyc_GJCM_6976_MONOMER or MetaCyc_GJCM_7167_MONOMER or MetaCyc_GJCM_7516_MONOMER.
- H2O + NAD(+) + precorrin-3B ⇌ H(+) + NADH(2-) + precorrin-3A(7-) + dioxygen in the intracellular. MNXR37261_i (EC 1.14.13.83), encoded by MetaCyc_GJCM_7277_MONOMER.
- H(+) + NADH(2-) + ketone ⇌ a secondary alcohol + NAD(+) in the intracellular. Secondary_alcohol:NAD+ oxidoreductase (EC 1.1.1.1, 1.1.1.-), encoded by MetaCyc_GJCM_6388_MONOMER or MetaCyc_GJCM_6976_MONOMER or MetaCyc_GJCM_7167_MONOMER or MetaCyc_GJCM_7516_MONOMER.
- H(+) + NADH(2-) + 3-methoxy-4-hydroxyphenylglycolaldehyde ⇌ 3-methoxy-4-hydroxyphenylglycol + NAD(+) in the intracellular. MNXR21100_i (EC 1.1.1.1), encoded by MetaCyc_GJCM_6388_MONOMER or MetaCyc_GJCM_6976_MONOMER or MetaCyc_GJCM_7167_MONOMER or MetaCyc_GJCM_7516_MONOMER.
- phytol + NAD(+) ⇌ phytenal: C20H38O + NADH(2-) + H(+) in the intracellular. RXN66-478, encoded by MetaCyc_GJCM_6388_MONOMER or MetaCyc_GJCM_6976_MONOMER or MetaCyc_GJCM_7167_MONOMER or MetaCyc_GJCM_7516_MONOMER.
- H(+) + NADH(2-) + 3-methylbutanal ⇌ isoamylol + NAD(+) in the intracellular. 3-Methylbutanol:NAD(P) oxidoreductase (EC 1.1.1.1, 1.1.1.265), encoded by MetaCyc_GJCM_6388_MONOMER or MetaCyc_GJCM_6976_MONOMER or MetaCyc_GJCM_7167_MONOMER or MetaCyc_GJCM_7516_MONOMER.
- H(+) + NADH(2-) + 3-indoleglycolaldehyde ⇌ NAD(+) + indole-3-glycol in the intracellular. MNXR22689_i (EC 1.1.1.1), encoded by MetaCyc_GJCM_6388_MONOMER or MetaCyc_GJCM_6976_MONOMER or MetaCyc_GJCM_7167_MONOMER or MetaCyc_GJCM_7516_MONOMER.
- H(+) + NADH(2-) + 2-methylbutanal ⇌ 2-methylbutan-1-ol + NAD(+) in the intracellular. MNXR22908_i (EC 1.1.1.1), encoded by MetaCyc_GJCM_6388_MONOMER or MetaCyc_GJCM_6976_MONOMER or MetaCyc_GJCM_7167_MONOMER or MetaCyc_GJCM_7516_MONOMER.
- H(+) + NADH(2-) + (5-hydroxyindol-3-yl)acetaldehyde ⇌ NAD(+) + 5-hydroxytryptophol in the intracellular. MNXR21032_i (EC 1.1.1.1), encoded by MetaCyc_GJCM_6388_MONOMER or MetaCyc_GJCM_6976_MONOMER or MetaCyc_GJCM_7167_MONOMER or MetaCyc_GJCM_7516_MONOMER.
- H(+) + NADH(2-) + a [pyruvate dehydrogenase E2 protein] N6-lipoyl-L-lysine ⇌ a [pyruvate dehydrogenase E2 protein] N6-dihydrolipoyl-L-lysine + NAD(+) in the intracellular. MNXR24110_i (EC 1.8.1.4), encoded by MetaCyc_GJCM_6211_MONOMER or MetaCyc_GJCM_7349_MONOMER or MetaCyc_GJCM_7350_MONOMER or MetaCyc_GJCM_100_MONOMER or MetaCyc_GJCM_3068_MONOMER.
- CoA + a [pyruvate dehydrogenase E2 protein] N6-S-acetyldihydrolipoyl-L-lysine ⇌ a [pyruvate dehydrogenase E2 protein] N6-dihydrolipoyl-L-lysine + acetyl-CoA(4-) in the intracellular. MNXR24111_i (EC 2.3.1.12), encoded by MetaCyc_GJCM_6211_MONOMER or MetaCyc_GJCM_7349_MONOMER or MetaCyc_GJCM_7350_MONOMER or MetaCyc_GJCM_100_MONOMER or MetaCyc_GJCM_3068_MONOMER.
- H(+) + ADP + phosphate + malonyl-CoA ⇌ acetyl-CoA(4-) + ATP + bicarbonate in the intracellular. MNXR61852_i (EC 6.4.1.2), encoded by MetaCyc_GJCM_6169_MONOMER or MetaCyc_GJCM_1863_MONOMER or MetaCyc_GJCM_3848_MONOMER or MetaCyc_GJCM_4959_MONOMER or MetaCyc_GJCM_5072_MONOMER.
- H(+) + a carboxylated-biotinylated [BCCP dimer] + ADP + phosphate ⇌ ATP + bicarbonate + a biotinylated [BCCP dimer] in the intracellular. MNXR20175_i (EC 6.3.4.14), encoded by MetaCyc_GJCM_5072_MONOMER.
- H(+) + ADP + phosphate + 3-methylglutaconyl-CoA ⇌ ATP + bicarbonate + 3-methylcrotonyl-CoA in the intracellular. MNXR62030_i (EC 6.4.1.4), encoded by MetaCyc_GJCM_1862_MONOMER or MetaCyc_GJCM_4960_MONOMER.
- H(+) + ADP + phosphate + (S)-methylmalonyl-CoA ⇌ ATP + bicarbonate + propanoyl-CoA in the intracellular. MNXR62080_i (EC 6.4.1.3), encoded by MetaCyc_GJCM_6169_MONOMER or MetaCyc_GJCM_1863_MONOMER or MetaCyc_GJCM_3848_MONOMER or MetaCyc_GJCM_4959_MONOMER.
- oxaloacetate + phosphate ⇌ bicarbonate + phosphoenolpyruvate in the intracellular. MNXR6776_i (EC 4.1.1.31), encoded by MetaCyc_GJCM_2139_MONOMER.
- H(+) + NADH(2-) + bicarbonate + propanoyl-CoA ⇌ CoA + H2O + NAD(+) + (S)-methylmalonate semialdehyde in the intracellular. MNXR62331_i (EC 1.2.1.27), encoded by MetaCyc_GJCM_4512_MONOMER.
- (R)-methylmalonate-semialdehyde ⇌ (S)-methylmalonate semialdehyde in the intracellular. RXN-14056, no gene assigned.
- H(+) + NADH(2-) + an aromatic aldehyde ⇌ phenol + NAD(+) in the intracellular. MNXR61882_i (EC 1.1.1.90), encoded by MetaCyc_GJCM_5944_MONOMER or MetaCyc_GJCM_7343_MONOMER.
- H2O + aryl dialkyl phosphate ⇌ phenol + dialkyl phosphate in the intracellular. R03979 (EC 3.1.8.1), encoded by MetaCyc_GJCM_1547_MONOMER.
- H(+) + NADH(2-) + propanoyl-CoA ⇌ CoA + NAD(+) + propanal in the intracellular. MNXR62675_i (EC 1.2.1.-), no gene assigned.
- H(+) + NADH(2-) + 3-chlorobenzaldehyde ⇌ NAD(+) + 3-chlorobenzyl alcohol in the intracellular. MNXR10135_i (EC 1.1.1.90), encoded by MetaCyc_GJCM_5944_MONOMER or MetaCyc_GJCM_7343_MONOMER.
- phytenal: C20H38O + NAD(+) + H2O ⇌ phytenate: C20H37O2 + NADH(2-) + 2 H(+) in the intracellular. RXN66-479, no gene assigned.
- NADH(2-) + H2O ⇌ (6S)-6beta-hydroxy-1,4,5,6-tetrahydronicotinamide adenine dinucleotide in the intracellular. MNXR22348_i, no gene assigned.
- NADH(2-) + H2O ⇌ (6R)-6beta-hydroxy-1,4,5,6-tetrahydronicotinamide adenine dinucleotide in the intracellular. MNXR22349_i, no gene assigned.
- H(+) + NADH(2-) + (3S)-3-isopropenyl-6-oxoheptanoate ⇌ (3S,6R)-6-hydroxy-3-isopropenylheptanoate + NAD(+) in the intracellular. MNXR23804_i, no gene assigned.
- H(+) + NADH(2-) + 3-oxo-fatty acyl-CoA(4-) ⇌ a (3S)-3-hydroxyacyl-CoA + NAD(+) in the intracellular. MNXR61444_i (EC 1.1.1.211, 1.1.1.35), encoded by MetaCyc_GJCM_6624_MONOMER or MetaCyc_GJCM_4899_MONOMER or MetaCyc_GJCM_6181_MONOMER or MetaCyc_GJCM_7199_MONOMER or MetaCyc_GJCM_3084_MONOMER or MetaCyc_GJCM_4238_MONOMER or MetaCyc_GJCM_5254_MONOMER.
- H2O + a trans-2-enoyl-CoA ⇌ a (3S)-3-hydroxyacyl-CoA in the intracellular. MNXR20333_i (EC 4.2.1.17, 4.2.1.74), encoded by MetaCyc_GJCM_6350_MONOMER or MetaCyc_GJCM_755_MONOMER or MetaCyc_GJCM_911_MONOMER or MetaCyc_GJCM_1029_MONOMER or MetaCyc_GJCM_2367_MONOMER or MetaCyc_GJCM_2380_MONOMER or MetaCyc_GJCM_4034_MONOMER or MetaCyc_GJCM_4301_MONOMER or MetaCyc_GJCM_4957_MONOMER or MetaCyc_GJCM_4968_MONOMER or MetaCyc_GJCM_5499_MONOMER or MetaCyc_GJCM_5668_MONOMER or MetaCyc_GJCM_5675_MONOMER.
- a (3R)-3-hydroxyacyl-CoA ⇌ a (3S)-3-hydroxyacyl-CoA in the intracellular. MNXR20609_i (EC 5.1.2.3), encoded by MetaCyc_GJCM_5143_MONOMER.
- H(+) + NADH(2-) + S-formylmycothiol ⇌ S-(hydroxymethyl)mycothiol + NAD(+) in the intracellular. S-(hydroxymethyl)mycothiol:NAD+ oxidoreductase (EC 1.1.1.306), encoded by MetaCyc_GJCM_662_MONOMER or MetaCyc_GJCM_916_MONOMER or MetaCyc_GJCM_2384_MONOMER.
- formaldehyde + mycothiol ⇌ S-(hydroxymethyl)mycothiol in the intracellular. MNXR22760_i (EC 1.1.1.306), no gene assigned.
- H(+) + NADH(2-) + 2D-2,3,5/4,6-pentahydroxycyclohexanone ⇌ myo-inositol + NAD(+) in the intracellular. MNXR37199_i (EC 1.1.1.18), encoded by MetaCyc_GJCM_4833_MONOMER.
- 2 H(+) + NADH(2-) + urate ⇌ 9H-xanthine + H2O + NAD(+) in the intracellular. MNXR26379_i (EC 1.17.1.4), encoded by MetaCyc_GJCM_6271_MONOMER or MetaCyc_GJCM_4798_MONOMER.
- 5,6,7,8-tetrahydrobiopterin + NAD(+) ⇌ H(+) + NADH(2-) + 7,8-dihydrobiopterin in the intracellular. MNXR37719_i (EC 1.5.1.-), no gene assigned.
- 4a-hydroxytetrahydrobiopterin ⇌ H2O + 7,8-dihydrobiopterin in the intracellular. MNXR37718_i (EC 4.2.1.96), encoded by MetaCyc_GJCM_1361_MONOMER or MetaCyc_GJCM_5514_MONOMER.
- NH4(+) + 2 H2O + 3 NAD(+) ⇌ nitrite + 3 NADH(2-) + 4 H(+) in the intracellular. RXN-13854, encoded by MetaCyc_GJCM_6730_MONOMER.
- H2O + fatty aldehyde + NAD(+) ⇌ 2 H(+) + NADH(2-) + a 2,3,4-saturated fatty acid in the intracellular. MNXR64144_i (EC 1.2.1.-), no gene assigned.
- diphosphate(3-) + AMP + a 2,3,4-saturated fatty acyl CoA ⇌ CoA + ATP + a 2,3,4-saturated fatty acid in the intracellular. MNXR61858_i (EC 6.2.1.3), encoded by MetaCyc_GJCM_6480_MONOMER or MetaCyc_GJCM_7123_MONOMER or MetaCyc_GJCM_7162_MONOMER or MetaCyc_GJCM_7401_MONOMER or MetaCyc_GJCM_60_MONOMER or MetaCyc_GJCM_758_MONOMER or MetaCyc_GJCM_899_MONOMER or MetaCyc_GJCM_1254_MONOMER or MetaCyc_GJCM_1603_MONOMER or MetaCyc_GJCM_2103_MONOMER or MetaCyc_GJCM_2364_MONOMER or MetaCyc_GJCM_3014_MONOMER or MetaCyc_GJCM_3496_MONOMER or MetaCyc_GJCM_4657_MONOMER or MetaCyc_GJCM_4947_MONOMER or MetaCyc_GJCM_5540_MONOMER or MetaCyc_GJCM_5541_MONOMER.
- H2O + a 2,3,4-saturated fatty acyl CoA ⇌ H(+) + CoA + a 2,3,4-saturated fatty acid in the intracellular. MNXR64197_i (EC 3.1.2.2), no gene assigned.
- CoA + 3-methyl-2-oxobutanoate + NAD(+) ⇌ NADH(2-) + CO(2) + isobutyryl-CoA in the intracellular. 3-methyl-2-oxobutanoate:NAD+ oxidoreductase (CoA-mehtylpropanoylating) (EC 1.2.1.25), no gene assigned.
- H(+) + 2-carboxyl-cerotoyl-CoA ⇌ hexacosanoyl-CoA + CO(2) in the intracellular. MNXR64061_i (EC 6.4.1.3), encoded by MetaCyc_GJCM_6169_MONOMER or MetaCyc_GJCM_1863_MONOMER or MetaCyc_GJCM_3848_MONOMER or MetaCyc_GJCM_4959_MONOMER.
- H(+) + a 2(R)-hydroperoxy fatty acid ⇌ CO(2) + H2O + fatty aldehyde in the intracellular. MNXR63219_i, no gene assigned.
- H2O + fatty aldehyde + NAD(+) ⇌ 2 H(+) + NADH(2-) + a straight chain 2,3,4-saturated fatty acid in the intracellular. MNXR64148_i (EC 1.2.1.-), no gene assigned.
- diphosphate(3-) + AMP + a straight chain 2,3,4-saturated fatty acyl CoA ⇌ CoA + ATP + a straight chain 2,3,4-saturated fatty acid in the intracellular. MNXR64149_i (EC 6.2.1.-), encoded by MetaCyc_GJCM_6480_MONOMER or MetaCyc_GJCM_7123_MONOMER or MetaCyc_GJCM_7162_MONOMER or MetaCyc_GJCM_7401_MONOMER or MetaCyc_GJCM_60_MONOMER or MetaCyc_GJCM_758_MONOMER or MetaCyc_GJCM_899_MONOMER or MetaCyc_GJCM_1254_MONOMER or MetaCyc_GJCM_1603_MONOMER or MetaCyc_GJCM_2103_MONOMER or MetaCyc_GJCM_2364_MONOMER or MetaCyc_GJCM_3496_MONOMER or MetaCyc_GJCM_4657_MONOMER or MetaCyc_GJCM_4947_MONOMER or MetaCyc_GJCM_5540_MONOMER or MetaCyc_GJCM_5541_MONOMER.
- H(+) + NADH(2-) + bicarbonate + propanoyl-CoA ⇌ CoA + H2O + 2-methyl-3-oxopropanoate + NAD(+) in the intracellular. MNXR61460_i (EC 1.2.1.27), encoded by MetaCyc_GJCM_4512_MONOMER.
- 2 H(+) + NADH(2-) + actinorhodin intermediate + dioxygen + flavin mononucleotide ⇌ actinorhodin + FMNH2 + NAD(+) in the intracellular. MNXR63996_i, no gene assigned.
- 2 H(+) + H2O + hnu + flavin mononucleotide + fatty acid anion ⇌ FMNH2 + aldehyde + dioxygen in the intracellular. Alkanal,reduced-FMN:oxygen oxidoreductase (1-hydroxylating, luminescing) (EC 1.14.14.3), encoded by MetaCyc_GJCM_4243_MONOMER.
- H(+) + a 2-oxocarboxylate ⇌ CO(2) + aldehyde in the intracellular. 2-oxo-acid carboxy-lyase (aldehyde-forming) (EC 4.1.1.1), encoded by MetaCyc_GJCM_5395_MONOMER.
- H(+) + (S)-methylmalonyl-CoA ⇌ CO(2) + propanoyl-CoA in the intracellular. MNXR62031_i (EC 4.1.1.41), encoded by MetaCyc_GJCM_6169_MONOMER or MetaCyc_GJCM_1863_MONOMER or MetaCyc_GJCM_3848_MONOMER or MetaCyc_GJCM_4959_MONOMER.
- CoA + 3α,7α-dihydroxy-24-oxo-5β-cholestanoyl CoA ⇌ chenodeoxycholoyl-CoA + propanoyl-CoA in the intracellular. MNXR63834_i (EC 2.3.1.176), encoded by MetaCyc_GJCM_3495_MONOMER.
- CoA + 3alpha,7alpha,12alpha-trihydroxy-24-oxo-5beta-cholestan-26-oyl-CoA(4-) ⇌ choloyl-CoA + propanoyl-CoA in the intracellular. MNXR61505_i (EC 2.3.1.176), encoded by MetaCyc_GJCM_3495_MONOMER.
- H(+) + (R)-methylmalonyl-CoA ⇌ CO(2) + propanoyl-CoA in the intracellular. MNXR63862_i (EC 4.1.1.41), encoded by MetaCyc_GJCM_6169_MONOMER or MetaCyc_GJCM_1863_MONOMER or MetaCyc_GJCM_3848_MONOMER or MetaCyc_GJCM_4959_MONOMER.
- CoA + 2-methylacetoacetyl-CoA(4-) ⇌ acetyl-CoA(4-) + propanoyl-CoA in the intracellular. MNXR62028_i (EC 2.3.1.9), encoded by MetaCyc_GJCM_7161_MONOMER or MetaCyc_GJCM_752_MONOMER or MetaCyc_GJCM_1440_MONOMER or MetaCyc_GJCM_2106_MONOMER.
- CoA + β-ketovaleryl-CoA ⇌ acetyl-CoA(4-) + propanoyl-CoA in the intracellular. MNXR62625_i (EC 2.3.1.9), encoded by MetaCyc_GJCM_7161_MONOMER or MetaCyc_GJCM_752_MONOMER or MetaCyc_GJCM_1440_MONOMER or MetaCyc_GJCM_2106_MONOMER.
- CoA + 3-oxo-5,6-dehydrosuberyl-CoA ⇌ acetyl-CoA(4-) + 2,3-dehydroadipyl-CoA in the intracellular. MNXR63950_i (EC 2.3.1.16, 2.3.1.n11), encoded by MetaCyc_GJCM_672_MONOMER.
- H2O + 2,3-dehydroadipyl-CoA ⇌ 3-hydroxyadipyl-CoA in the intracellular. MNXR63951_i (EC 4.2.1.17), encoded by MetaCyc_GJCM_6350_MONOMER or MetaCyc_GJCM_755_MONOMER or MetaCyc_GJCM_911_MONOMER or MetaCyc_GJCM_1029_MONOMER or MetaCyc_GJCM_2367_MONOMER or MetaCyc_GJCM_2380_MONOMER or MetaCyc_GJCM_4034_MONOMER or MetaCyc_GJCM_4301_MONOMER or MetaCyc_GJCM_4957_MONOMER or MetaCyc_GJCM_4968_MONOMER or MetaCyc_GJCM_5499_MONOMER or MetaCyc_GJCM_5668_MONOMER or MetaCyc_GJCM_5675_MONOMER.
- H(+) + CoA + N-acetylphosphinatothricinate(2-) ⇌ acetyl-CoA(4-) + phosphinothricin(1-) in the intracellular. acetyl-CoA:phosphinothricin N-acetyltransferase (EC 2.3.1.183), encoded by MetaCyc_GJCM_7175_MONOMER.
- H2O + 3-[(3aS,4S,5R,7aS)-5-hydroxy-7a-methyl-1-oxo-octahydro-1H-inden-4-yl]-3-oxopropanoyl-CoA ⇌ H(+) + 3-[(3aS,4S,5R,7aS)-5-hydroxy-7a-methyl-1-oxo-octahydro-1H-indene-4-carboxylate + acetyl-CoA(4-) in the intracellular. MNXR22346_i (EC 3.1.2.-), no gene assigned.
- CoA + a [methyl-Co(III) corrinoid Fe-S protein] + carbon monoxide ⇌ acetyl-CoA(4-) + a [Co(I) corrinoid Fe-S protein] in the intracellular. MNXR61853_i (EC 2.3.1.169), encoded by MetaCyc_GJCM_2885_MONOMER or MetaCyc_GJCM_4807_MONOMER.
- 5-methyltetrahydrofolate(2-) + a [Co(I) corrinoid Fe-S protein] ⇌ (6S)-5,6,7,8-tetrahydrofolate + a [methyl-Co(III) corrinoid Fe-S protein] in the intracellular. MNXR20546_i (EC 2.1.1.258), no gene assigned.
- a [glycine-cleavage complex H protein] N6-aminomethyldihydrolipoyl-L-lysine + (6S)-5,6,7,8-tetrahydrofolate ⇌ a [glycine-cleavage complex H protein] N6-dihydrolipoyl-L-lysine + NH4(+) + (6R)-5,10-methylenetetrahydrofolate in the intracellular. MNXR20390_i (EC 2.1.2.10), no gene assigned.
- H(+) + NADH(2-) + a [glycine-cleavage complex H protein] N6-lipoyl-L-lysine ⇌ a [glycine-cleavage complex H protein] N6-dihydrolipoyl-L-lysine + NAD(+) in the intracellular. MNXR23378_i (EC 1.8.1.4), encoded by MetaCyc_GJCM_1299_MONOMER.
- H(+) + NADH(2-) + 5-chloro-5-deoxy-D-ribono-γ-lactone ⇌ 5-chloro-5-deoxy-D-ribose + NAD(+) in the intracellular. MNXR21665_i, no gene assigned.
- 5-chloro-5-deoxy-D-ribose + phosphate ⇌ 5-chloro-5-deoxyribose 1-phosphate + H2O in the intracellular. MNXR21668_i (EC 3.1.3.-), no gene assigned.
- 5'-chloro-5'-deoxyadenosine + phosphate ⇌ 5-chloro-5-deoxyribose 1-phosphate + adenine in the intracellular. MNXR21667_i (EC 2.4.2.1), encoded by MetaCyc_GJCM_3840_MONOMER.
- H2O + adenosine ⇌ adenine + aldehydo-D-ribose in the intracellular. MNXR20082_i (EC 3.2.2.7), no gene assigned.
- beta-D-ribose ⇌ aldehydo-D-ribose in the intracellular. MNXR24255_i, no gene assigned.
- H2O + cytidine ⇌ aldehydo-D-ribose + cytosine in the intracellular. MNXR5507_i (EC 3.2.2.-), no gene assigned.
- H2O + uridine ⇌ uracil + aldehydo-D-ribose in the intracellular. MNXR6175_i (EC 3.2.2.3), no gene assigned.
- H(+) + ADP + D-ribose 5-phosphate ⇌ aldehydo-D-ribose + ATP in the intracellular. MNXR62118_i (EC 2.7.1.15), encoded by MetaCyc_GJCM_7375_MONOMER or MetaCyc_GJCM_7376_MONOMER or MetaCyc_GJCM_1847_MONOMER.
- H2O + guanosine ⇌ aldehydo-D-ribose + guanine in the intracellular. MNXR24172_i (EC 3.2.2.1), no gene assigned.
- uracil + an AP(apurinic or apyrimidinic) site created by glycosylic bond cleavage ⇌ a DNA with uracil in the intracellular. MNXR24137_i (EC 3.2.2.27), encoded by MetaCyc_GJCM_682_MONOMER or MetaCyc_GJCM_849_MONOMER.
- 5'-deoxy-5'-fluoroadenosine + phosphate ⇌ 5-fluoro-5-deoxy-D-ribose-1-phosphate + adenine in the intracellular. MNXR21687_i (EC 2.4.2.1), encoded by MetaCyc_GJCM_3840_MONOMER or MetaCyc_GJCM_4201_MONOMER.
- 5-fluoro-5-deoxy-D-ribose-1-phosphate ⇌ 5-fluoro-5-deoxy-d-ribulose-1-phosphate in the intracellular. MNXR21688_i (EC 5.3.1.-), encoded by MetaCyc_GJCM_2031_MONOMER.
- fluoroacetaldehyde + glycerone phosphate ⇌ 5-fluoro-5-deoxy-d-ribulose-1-phosphate in the intracellular. MNXR21689_i, no gene assigned.
- H(+) + NADH(2-) + 3-oxo-3-phenylpropionyl-CoA ⇌ 3-hydroxy-3-phenylpropionyl-CoA + NAD(+) in the intracellular. MNXR62092_i, no gene assigned.
- H2O + (E)-cinnamoyl-CoA(4-) ⇌ 3-hydroxy-3-phenylpropionyl-CoA in the intracellular. MNXR22491_i, no gene assigned.
- H(+) + 3-oxo-3-phenylpropionyl-CoA + NADPH ⇌ 3-hydroxy-3-phenylpropionyl-CoA + NADP(+) in the intracellular. MNXR63197_i, no gene assigned.
- a quinone + NADPH ⇌ NADP(+) + semiquinone in the intracellular. NADPH2:quinone oxidoreductase (EC 1.6.5.5), encoded by MetaCyc_GJCM_7414_MONOMER or MetaCyc_GJCM_3076_MONOMER.
- H(+) + a quinone + NADPH ⇌ a quinol + NADP(+) in the intracellular. NADPH:quinone oxidoreductase (EC 1.6.5.10, 1.6.5.2), encoded by MetaCyc_GJCM_6544_MONOMER or MetaCyc_GJCM_848_MONOMER or MetaCyc_GJCM_3076_MONOMER.
- a quinone + (S)-malate ⇌ a quinol + oxaloacetate in the intracellular. MNXR37177_i (EC 1.1.5.4), encoded by MetaCyc_GJCM_3747_MONOMER.
- CO(2) + phosphoenolpyruvate + IDP ⇌ ITP(3-) + oxaloacetate in the intracellular. MNXR62608_i (EC 4.1.1.32), encoded by MetaCyc_GJCM_2139_MONOMER or MetaCyc_GJCM_3898_MONOMER.
- a menaquinol + oxaloacetate ⇌ a menaquinone + (S)-malate in the intracellular. MNXR52452_i (EC 1.1.5.4), no gene assigned.
- succinate(2-) + a menaquinone ⇌ a menaquinol + fumarate(2-) in the intracellular. MNXR52112_i (EC 1.3.5.4), encoded by MetaCyc_GJCM_5124_MONOMER.
- 2 H(+) + nitrite + H2O + a menaquinone ⇌ 2 H(+) + nitrate + a menaquinol in the intracellular. MNXR52426_i (EC 1.7.5.1), encoded by MetaCyc_GJCM_7298_MONOMER or MetaCyc_GJCM_7299_MONOMER or MetaCyc_GJCM_7300_MONOMER or MetaCyc_GJCM_7301_MONOMER.
- 2 H(+) + H2 + a menaquinone ⇌ 2 H(+) + a menaquinol in the intracellular. MNXR63898_i (EC 1.12.99.6), encoded by MetaCyc_GJCM_798_MONOMER.
- protoporphyrinogen(2-) + 3 a menaquinone ⇌ 3 a menaquinol + Protoporphyrin in the intracellular. MNXR63934_i (EC 1.3.5.3), no gene assigned.
- nitrite + ferricytochrome ⇌ nitrate + ferrocytochrome in the intracellular. MNXR62049_i (EC 1.9.6.1), encoded by MetaCyc_GJCM_7298_MONOMER or MetaCyc_GJCM_7299_MONOMER or MetaCyc_GJCM_7300_MONOMER or MetaCyc_GJCM_7301_MONOMER.
- H(+) + succinate(2-) + Iminoaspartate ⇌ L-aspartate(1-) + fumarate(2-) in the intracellular. MNXR55084_i (EC 1.4.3.-, 1.4.3.16), encoded by MetaCyc_GJCM_2639_MONOMER.
- H(+) + canavaninosuccinate + diphosphate(3-) + AMP ⇌ O-ureidohomoserine + ATP + L-aspartate(1-) in the intracellular. MNXR20784_i (EC 6.3.4.5), encoded by MetaCyc_GJCM_6238_MONOMER.
- an L-amino acid + L-aspartate(1-) ⇌ a dipetide with aspartate at N-terminal + H2O in the intracellular. MNXR36924_i (EC 3.4.13.21), encoded by MetaCyc_GJCM_154_MONOMER or MetaCyc_GJCM_5431_MONOMER.
- L-canavanine + fumarate(2-) ⇌ canavaninosuccinate in the intracellular. MNXR22505_i (EC 4.3.2.1), encoded by MetaCyc_GJCM_5297_MONOMER.
- S-adenosyl-L-homocysteine + a menaquinone ⇌ a demethylmenaquinone + S-adenosyl-L-methionine in the intracellular. MNXR52141_i (EC 2.1.1.-, 2.1.1.163), encoded by MetaCyc_GJCM_6660_MONOMER.
- 2 H(+) + S-adenosyl-L-homocysteine + cobalt-precorrin-6A ⇌ S-adenosyl-L-methionine + cobalt-precorrin-5B in the intracellular. MNXR9218_i (EC 2.1.1.195), no gene assigned.
- H2O + cobalt-precorrin-5A ⇌ H(+) + cobalt-precorrin-5B + acetaldehyde in the intracellular. MNXR9226_i (EC 3.7.1.12), encoded by MetaCyc_GJCM_1047_MONOMER.
- 4-fluoro-L-threonine zwitterion + acetaldehyde ⇌ L-threonine zwitterion + fluoroacetaldehyde in the intracellular. fluoroacetaldehyde:L-threonine aldehydetransferase (EC 2.2.1.8), encoded by MetaCyc_GJCM_6433_MONOMER.
- H2O + fluoroacetaldehyde + NAD(+) ⇌ 2 H(+) + NADH(2-) + fluoroacetate in the intracellular. fluoroacetaldehyde:NAD+ oxidoreductase (EC 1.2.1.69), no gene assigned.
- H2O + fluoroacetyl-CoA ⇌ H(+) + CoA + fluoroacetate in the intracellular. fluoroacetyl-CoA hydrolase (EC 3.1.2.29), encoded by MetaCyc_GJCM_4194_MONOMER.
- H2O + octanal + NAD(+) ⇌ 2 H(+) + NADH(2-) + octanoate in the intracellular. MNXR20704_i (EC 1.2.1.3), encoded by MetaCyc_GJCM_6513_MONOMER or MetaCyc_GJCM_7352_MONOMER or MetaCyc_GJCM_917_MONOMER or MetaCyc_GJCM_944_MONOMER or MetaCyc_GJCM_1414_MONOMER or MetaCyc_GJCM_2385_MONOMER or MetaCyc_GJCM_3836_MONOMER or MetaCyc_GJCM_3837_MONOMER or MetaCyc_GJCM_4509_MONOMER or MetaCyc_GJCM_4517_MONOMER or MetaCyc_GJCM_5459_MONOMER.
- 5 H(+) + NADH(2-) + 2 reduced ferredoxin ⇌ 2 oxidized ferredoxin + NAD(+) + 2 H2 in the intracellular. hydrogen:NAD+, ferredoxin oxidoreductase (EC 1.12.1.4), encoded by MetaCyc_GJCM_798_MONOMER.